One subsystem of Genome-scale metabolic model of Lipomyces starkeyi (LabFisUFV/lista-GEM), a genome-scale metabolic model of an organism or community that the file does not name: 6 reactions and 17 genes.

1. 1,3-beta-glucan synthase, EC 2.4.1.34
   UDP-D-glucose [cytoplasm] -> (1->3)-beta-D-glucan [cell envelope] + H+ [cytoplasm] + UDP [cytoplasm]
   Genes: ODQ71533.1
   Note: Included by getModelFromHomology

2. catalase, EC 1.11.1.6
   2 hydrogen peroxide -> 2 H2O + oxygen  (cytoplasm)
   Genes: ODQ71374.1 or ODQ72377.1 or ODQ73170.1
   Note: Included by getModelFromHomology

3. catalase, EC 1.11.1.6
   2 hydrogen peroxide -> 2 H2O + oxygen  (peroxisome)
   Genes: ODQ71374.1 or ODQ72377.1 or ODQ73170.1 or ODQ73170.1
   Note: Included by getModelFromHomology

4. glycerol-3-phosphate dehydrogenase (NAD), EC 1.1.1.8
   dihydroxyacetone phosphate + H+ + NADH -> glycerol 3-phosphate + NAD  (cytoplasm)
   Genes: ODQ74980.1 or ODQ74980.1
   Note: Included by getModelFromHomology

5. glycerol-3-phosphate dehydrogenase (NAD), EC 1.1.1.8
   dihydroxyacetone phosphate + H+ + NADH -> glycerol 3-phosphate + NAD  (mitochondrion)
   Genes: ODQ74980.1 or ODQ74980.1
   Note: Included by getModelFromHomology

6. L-lactaldehyde:NADP+ 1-oxidoreductase, EC 1.1.1.-, 1.1.1.21, 1.1.1.265, 1.1.1.283
   H+ + methylglyoxal + NADPH -> (S)-lactaldehyde + NADP(+)  (cytoplasm)
   Genes: ODQ69053.1 or ODQ70211.1 or ODQ70901.1 or ODQ71493.1 or ODQ71580.1 or ODQ73518.1 or ODQ74579.1 or ODQ75295.1 or ODQ76080.1 or ODQ69632.1 or ODQ76344.1 or ODQ68886.1 or ODQ70211.1 or ODQ70901.1 or ODQ71493.1 or ODQ73518.1 or ODQ75295.1 or ODQ76080.1
   Note: Included by getModelFromHomology

Genes: ODQ71533.1, ODQ71374.1, ODQ72377.1, ODQ73170.1, ODQ74980.1, ODQ69053.1, ODQ70211.1, ODQ70901.1, ODQ71493.1, ODQ71580.1, ODQ73518.1, ODQ74579.1, ODQ75295.1, ODQ76080.1, ODQ69632.1, ODQ76344.1, ODQ68886.1

Subsystem: MAPK signaling pathway - yeast